Pathway: Quorum sensing - Staphylococcus aureus subsp. aureus 71193 (MSSA)
KEGG pathway sud02024
Organism: Staphylococcus aureus subsp. aureus 71193 (MSSA) (Prokaryotes > Bacteria > Bacilli > Staphylococcus)
Genes are placed on KEGG's reference pathway by orthology. The organism may not use every step.
Class: Cellular Processes > Cellular community - prokaryotes

Interactions and regulation (reference wiring, genes placed by orthology):
  ST398NM01_2074 [agrD] is linked to ST398NM01_2075 [agrC] via AIP-1/AIP-2/AIP-3.
  ST398NM01_2075 [agrC] activates ST398NM01_2076 [agrA] by phosphorylation.
  ST398NM01_2076 [agrA] induces expression of ST398NM01_2076 [agrA], ST398NM01_2075 [agrC], ST398NM01_2074 [agrD], ST398NM01_2073 [agrB], ST398NM01_2072 [hld] and ST398NM01_1170 [psmB]/ST398NM01_1171 [psmB].
  ST398NM01_2176 [luxS] is linked to R-THMF (relation type not given).
  ST398NM01_2073 [agrB] is linked to ST398NM01_2075 [agrC] via GBAP.
  ST398NM01_2076 [agrA] induces expression of ST398NM01_1046 [sspA].

Genes:
  ST398NM01_2176: S-ribosylhomocysteine lyase [K07173; EC 4.4.1.21]
  ST398NM01_1306: RNA-binding protein, Hfq family [K03666]
  ST398NM01_1368: Anthranilate synthase component I [K01657; EC 4.1.3.27]
  ST398NM01_1369: Anthranilate synthase component II [K01658; EC 4.1.3.27]
  ST398NM01_2121: KdpE [K07667]
  ST398NM01_0244: Long-chain-fatty-acid--CoA ligase [K01897; EC 6.2.1.3]
  ST398NM01_1822: Diaminohydroxyphosphoribosylaminopyrimidine deaminase [K11752; EC 3.5.4.26, 1.1.1.193]
  ST398NM01_0698: putative membrane spanning protein [K09936]
  ST398NM01_2074: AgrD [K07800]
  ST398NM01_2073: Accessory gene regulator protein B AGRB [K07813]
  ST398NM01_2075: AgrC [K07706; EC 2.7.13.3]
  ST398NM01_2076: AgrA [K07707]
  ST398NM01_2072: Delta-lysin [K11039]
  ST398NM01_1170: Antibacterial protein 3 [K20337]
  ST398NM01_1171: Phenol soluble modulin beta 1 [K20337]
  ST398NM01_1815: Staphylococcal accessory regulator [K20338]
  ST398NM01_0986: OppA [K15580]
  ST398NM01_0991: OppA [K15580]
  ST398NM01_0982: OppB [K15581]
  ST398NM01_0987: OppB [K15581]
  ST398NM01_0983: OppC [K15582]
  ST398NM01_0988: OppC [K15582]
  ST398NM01_0984: OppD [K15583]
  ST398NM01_0989: OppD [K15583]
  ST398NM01_0985: OppF [K10823]
  ST398NM01_2854: OppF [K10823]
  ST398NM01_0218: OppA [K02035]
  ST398NM01_0248: Dipeptide-binding protein [K02035]
  ST398NM01_0216: OppB [K02033]
  ST398NM01_1382: NikB [K02033]
  ST398NM01_0217: OppC [K02034]
  ST398NM01_1381: NikC [K02034]
  ST398NM01_0215: OppD [K02031]
  ST398NM01_1380: NikE [K02031]
  ST398NM01_1379: hypothetical protein [K02032]
  ST398NM01_2252: Tagatose-bisphosphate aldolase [K01635; EC 4.1.2.40]
  ST398NM01_2133: 60 kDa inner membrane protein YIDC [K03217]
  ST398NM01_1046: Glutamyl endopeptidase precursor [K01318; EC 3.4.21.19]
  ST398NM01_1023: Competence transcription factor [K02250]
  ST398NM01_1700: hypothetical protein [K12257]
  ST398NM01_0610: SecE [K03073]
  ST398NM01_0857: SecG [K03075]
  ST398NM01_2283: SecY [K03076]
  ST398NM01_2703: SecY [K03076]
  ST398NM01_1701: YajC [K03210]
  ST398NM01_0829: SecA [K03070; EC 7.4.2.8]
  ST398NM01_2699: SecA [K03070; EC 7.4.2.8]
  ST398NM01_1235: FtsY [K03110]
  ST398NM01_1237: Signal recognition particle, subunit FFH/SRP54 [K03106; EC 3.6.5.4]
  ST398NM01_2059: Sphingomyelin phosphodiesterase [K01114; EC 3.1.4.3]
